iTgo2020_krishnan (maureencarey/paradigm): Thiamine (Vitamin B1) metabolism
Organism: Toxoplasma gondii ME49
5 reactions and 6 genes.

- ATP + Thiamine -> AMP + Thiamin diphosphate in the cytosol. ATP:thiamine diphosphotransferase (EC 2.7.6.2), encoded by TGME49_215250.
- ATP + Thiamin diphosphate <-> ADP + Thiamin triphosphate in the cytosol. ATP:thiamine-diphosphate phosphotransferase (EC 2.7.4.15, 2.7.6.2), encoded by TGME49_215250.
- ATP + Thiamine biosynthesis intermediate 1 <-> Diphosphate + Thiamine biosynthesis intermediate 4 in the cytosol. ATP:[ThiS] adenylyltransferase (EC 2.7.7.73), encoded by TGME49_212100.
- L-Cysteine + [Enzyme]-cysteine -> L-Alanine + [Enzyme]-S-sulfanylcysteine in the cytosol. L-cysteine:[ThiI] sulfurtransferase (EC 2.8.1.7), encoded by TGME49_211090 or TGME49_300120.
- Pyruvate + Thiamin diphosphate + H+ -> CO2 + 2-(alpha-Hydroxyethyl)thiamine diphosphate in the apicoplast. pyruvate:thiamin diphosphate acetaldehydetransferase(decarboxylating) (EC 1.2.4.1, 2.2.1.6, 4.1.1.1), encoded by (PDHE1A [TGME49_245670] and PDHE1B [TGME49_272290]) or (PDHE1A [TGME49_245670]) or (PDHE1B [TGME49_272290]).